# Biotin metabolism - Synechococcus sp. WH 8103
KEGG pathway synw00780
Organism: Synechococcus sp. WH 8103 (Prokaryotes > Bacteria > Cyanobacteriota > Synechococcus)
Genes are placed on KEGG's reference pathway by orthology. The organism may not use every step.
Class: Metabolism > Metabolism of cofactors and vitamins

Biotin (vitamin H or vitamin B7) is the essential cofactor of biotin-dependent carboxylases, such as pyruvate carboxylase and acetyl-CoA carboxylase. Mammals cannot synthesize biotin, while in bacteria, fungi, and plants it is synthesized from pimelate thioester through different pathways. In E. coli and many organisms, pimelate thioester is derived from malonyl-ACP. The pathway starts with the methylation to malonyl-ACP methyl ester, followed by the fatty acid chain elongation cycle to form pimeloyl-ACP methyl ester, which is then demethylated to form pimeloyl-ACP. Pimeloyl-ACP is converted to biotin through the final four steps in the biotin bicyclic ring assembly, which are conserved among biotin-producing organisms. In B. subtilis, biotin is derived from pimeloyl-ACP formed by oxidative cleavage of long-chain acyl-ACPs. Some bacteria synthesize biotin from pimeloyl-CoA derived from pimelate. Biotin is covalently attached to biotin-dependent carboxylase by biotin protein ligase, also known as holocarboxylase synthase in mammals, to form an active holocarboxylase. After degradation of the biotinylated carboxylase into biocytin, it is further degraded by biotinidase to release free biotin, which is recycled in holocarboxylase synthesis. Biotin is catabolized by beta-oxidation of the valeric acid side chain or oxidation of sulfur in the heterocyclic ring.

Pimeloyl-ACP biosynthesis, BioC-BioH pathway, malonyl-ACP => pimeloyl-ACP (module M00572, complete in this genome)
1. Malonyl-[acyl-carrier protein] => Malonyl-[acp] methyl ester. S-Adenosyl-L-methionine + Malonyl-[acyl-carrier protein] <=> S-Adenosyl-L-homocysteine + Malonyl-[acp] methyl ester (R09543, EC 2.1.1.197). Catalysed by malonyl-CoA O-methyltransferase: SynWH8103_00730.
2. Malonyl-[acp] methyl ester => 3-Ketoglutaryl-[acp] methyl ester. Malonyl-[acp] methyl ester + Malonyl-[acyl-carrier protein] <=> 3-Ketoglutaryl-[acp] methyl ester + CO2 + Acyl-carrier protein (R10115, EC 2.3.1.179). Catalysed by 3-oxoacyl-[acyl-carrier-protein] synthase II: SynWH8103_00447, fabF (SynWH8103_00159).
3. 3-Ketoglutaryl-[acp] methyl ester => 3-Hydroxyglutaryl-[acp] methyl ester. 3-Ketoglutaryl-[acp] methyl ester + NADPH + H+ <=> 3-Hydroxyglutaryl-[acp] methyl ester + NADP+ (R10116, EC 1.1.1.100). Catalysed by 3-oxoacyl-[acyl-carrier protein] reductase: fabG (SynWH8103_02108).
4. 3-Hydroxyglutaryl-[acp] methyl ester => Enoylglutaryl-[acp] methyl ester. 3-Hydroxyglutaryl-[acp] methyl ester <=> Enoylglutaryl-[acp] methyl ester + H2O (R10117, EC 4.2.1.59). Catalysed by 3-hydroxyacyl-[acyl-carrier-protein] dehydratase: fabZ (SynWH8103_00640).
5. Enoylglutaryl-[acp] methyl ester => Glutaryl-[acp] methyl ester. Enoylglutaryl-[acp] methyl ester + NADPH + H+ <=> Glutaryl-[acp] methyl ester + NADP+ (R10118, EC 1.3.1.10). Catalysed by enoyl-[acyl-carrier protein] reductase I: fabI (SynWH8103_00245).
6. Glutaryl-[acp] methyl ester => 3-Ketopimeloyl-[acp] methyl ester. Glutaryl-[acp] methyl ester + Malonyl-[acyl-carrier protein] <=> 3-Ketopimeloyl-[acp] methyl ester + CO2 + Acyl-carrier protein (R10119, EC 2.3.1.179). Catalysed by 3-oxoacyl-[acyl-carrier-protein] synthase II: SynWH8103_00447, fabF.
7. 3-Ketopimeloyl-[acp] methyl ester => 3-Hydroxypimeloyl-[acp] methyl ester. 3-Ketopimeloyl-[acp] methyl ester + NADPH + H+ <=> 3-Hydroxypimeloyl-[acp] methyl ester + NADP+ (R10120, EC 1.1.1.100). Catalysed by 3-oxoacyl-[acyl-carrier protein] reductase: fabG.
8. 3-Hydroxypimeloyl-[acp] methyl ester => Enoylpimeloyl-[acp] methyl ester. 3-Hydroxypimeloyl-[acp] methyl ester <=> Enoylpimeloyl-[acp] methyl ester + H2O (R10121, EC 4.2.1.59). Catalysed by 3-hydroxyacyl-[acyl-carrier-protein] dehydratase: fabZ.
9. Enoylpimeloyl-[acp] methyl ester => Pimeloyl-[acyl-carrier protein] methyl ester. Enoylpimeloyl-[acp] methyl ester + NADPH + H+ <=> Pimeloyl-[acyl-carrier protein] methyl ester + NADP+ (R10122, EC 1.3.1.10). Catalysed by enoyl-[acyl-carrier protein] reductase I: fabI.
10. Pimeloyl-[acyl-carrier protein] methyl ester => Pimeloyl-[acyl-carrier protein]. Pimeloyl-[acyl-carrier protein] methyl ester + H2O <=> Pimeloyl-[acyl-carrier protein] + Methanol (R09725, EC 3.1.1.85). Catalysed by pimeloyl-[acyl-carrier protein] methyl ester esterase: SynWH8103_00731.

Biotin biosynthesis, pimeloyl-ACP/CoA => biotin (module M00123, complete in this genome)
1. Pimeloyl-[acyl-carrier protein] => 8-Amino-7-oxononanoate. Pimeloyl-[acyl-carrier protein] + L-Alanine <=> 8-Amino-7-oxononanoate + Acyl-carrier protein + CO2 (R10124, EC 2.3.1.47). Catalysed by 8-amino-7-oxononanoate synthase: SynWH8103_00732.
2. New starting compound: Pimeloyl-CoA => 8-Amino-7-oxononanoate. Pimeloyl-CoA + L-Alanine <=> 8-Amino-7-oxononanoate + CoA + CO2 (R03210, EC 2.3.1.47). Catalysed by 8-amino-7-oxononanoate synthase: SynWH8103_00732.
3. 8-Amino-7-oxononanoate => 7,8-Diaminononanoate. S-Adenosyl-L-methionine + 8-Amino-7-oxononanoate <=> S-Adenosyl-4-methylthio-2-oxobutanoate + 7,8-Diaminononanoate (R03231, EC 2.6.1.62). Catalysed by adenosylmethionine---8-amino-7-oxononanoate aminotransferase: bioA (SynWH8103_00726).
4. 7,8-Diaminononanoate => Dethiobiotin. ATP + 7,8-Diaminononanoate + CO2 <=> ADP + Orthophosphate + Dethiobiotin (R03182, EC 6.3.3.3). Catalysed by dethiobiotin synthetase: bioD (SynWH8103_00729).
5. Dethiobiotin => Biotin. Dethiobiotin + Sulfur donor + 2 S-Adenosyl-L-methionine + 2 e- + 2 H+ <=> Biotin + 2 L-Methionine + 2 5'-Deoxyadenosine (R01078, EC 2.8.1.6). Catalysed by biotin synthase: bioB (SynWH8103_01067).

Further reactions
* 8-Amino-7-(carboxyamino)nonanoate => Dethiobiotin. 8-Amino-7-(carboxyamino)nonanoate + ATP <=> Dethiobiotin + ADP + Orthophosphate (R12934, EC 6.3.3.3). Catalysed by dethiobiotin synthetase: bioD.
* Biotin => Biotinyl-5'-AMP. ATP + Biotin <=> Diphosphate + Biotinyl-5'-AMP (R01074, EC 6.3.4.15). Catalysed by BirA family transcriptional regulator, biotin operon repressor / biotin---[acetyl-CoA-carboxylase] ligase: SynWH8103_02133.
* Biotinyl-5'-AMP => Holo-[carboxylase]. Biotinyl-5'-AMP + Apo-[carboxylase] <=> AMP + Holo-[carboxylase] (R05145, EC 6.3.4.15). Catalysed by BirA family transcriptional regulator, biotin operon repressor / biotin---[acetyl-CoA-carboxylase] ligase: SynWH8103_02133.

Modules complete in this genome
* Biotin biosynthesis, pimeloyl-ACP/CoA => biotin (M00123)
* Pimeloyl-ACP biosynthesis, BioC-BioH pathway, malonyl-ACP => pimeloyl-ACP (M00572)
